Results_151012_ethanol_0.25_iMM904_NADcorrected_1127_FTHFLm_YPEtoh_g_m_n_c (tlawrence3/Tasmanian-Devil): Fructose and mannose metabolism
Organism: Saccharomyces cerevisiae S288C
5 reactions and 6 genes.
The model file names no subsystems; reactions are grouped by the subsystem or pathway that their identifiers have in BiGG, VMH, KEGG or MetaCyc, so a group may be only a fragment of its pathway.

- GMP + D Mannose 1 phosphate → GDP D mannose in the cytosol. Mannose 1 phosphate guanylyltransferase (EC 2.7.7.13), encoded by PSA1 [YDL055C].
- D_Glucose → D_Sorbitol in the cytosol. D sorbitol reductase (EC 1.1.1.19, 1.1.1.2, 1.1.1.21), encoded by GRE3 [YHR104W].
- D_Sorbitol → D_Fructose in the cytosol. D sorbitol dehydrogenase  D fructose producing (EC 1.1.1.14, 1.1.1.15), encoded by SOR1 [YJR159W].
- D Fructose 2 6 bisphosphate → D Fructose 6 phosphate in the cytosol. Fructose 2 6 bisphosphate 2 phosphatase (EC 3.1.3.46), encoded by FBP26 [YJL155C].
- D Fructose 6 phosphate → D Fructose 2 6 bisphosphate in the cytosol. 6 phosphofructo 2 kinase (EC 2.7.1.105), encoded by PFK26 [YIL107C] or PFK27 [YOL136C].

Genes: FBP26, PSA1, PFK26, PFK27, SOR1, GRE3